One subsystem of Path2Models BMID000000142397, a genome-scale metabolic model of Listeria monocytogenes SLCC7179: 17 reactions and 18 genes.
The model assigns no subsystems; reactions are grouped by the KEGG pathway of their KEGG reaction, so a group may be only a fragment of its pathway. Arrows are two-way because the pipeline did not curate directions.

- ATP + L-aspartate(1-) <-> 4-phosphonato-L-aspartic acid(2-) + ADP in the intracellular. ATP:L-aspartate 4-phosphotransferase (EC 2.7.2.4), encoded by LMOSLCC7179_1202 or LMOSLCC7179_1408 or LMOSLCC7179_2289.
- H(+) + 4-phosphonato-L-aspartic acid(2-) + NADPH <-> L-aspartate 4-semialdehyde + NADP(+) + phosphate in the intracellular. L-Aspartate-4-semialdehyde:NADP+ oxidoreductase (phosphorylating) (EC 1.2.1.11), encoded by LMOSLCC7179_1409.
- H(+) + NADH(2-) + L-aspartate 4-semialdehyde <-> L-homoserine zwitterion + NAD(+) in the intracellular. L-Homoserine:NAD+ oxidoreductase (EC 1.1.1.3), encoded by LMOSLCC7179_2459.
- H(+) + L-aspartate 4-semialdehyde + NADPH <-> L-homoserine zwitterion + NADP(+) in the intracellular. L-homoserine:NADP+ oxidoreductase (EC 1.1.1.3), encoded by LMOSLCC7179_2459.
- H(+) + NADPH + (S)-2,3-dihydrodipicolinate <-> (S)-2,3,4,5-tetrahydrodipicolinate(2-) + NADP(+) in the intracellular. 2,3,4,5-Tetrahydrodipicolinate:NADP+ oxidoreductase (EC 1.3.1.26), encoded by LMOSLCC7179_1879.
- H(+) + LysW-gamma-L-alpha-aminoadipyl 6-phosphate + NADPH <-> 2 H(+) + LysW-gamma-L-alpha-aminoadipate 6-semialdehyde + NADP(+) + phosphate in the intracellular. LysW-gamma-L-alpha-aminoadipate 6-semialdehyde:NADP+ 6-oxidoreductase (phosphorylating) (EC 1.2.1.-), encoded by LMOSLCC7179_0016.
- H(+) + NADH(2-) + (S)-2,3-dihydrodipicolinate <-> (S)-2,3,4,5-tetrahydrodipicolinate(2-) + NAD(+) in the intracellular. 2,3,4,5-Tetrahydrodipicolinate:NAD+ oxidoreductase (EC 1.3.1.26), encoded by LMOSLCC7179_1879.
- H2O + acetyl-CoA(4-) + (S)-2,3,4,5-tetrahydrodipicolinate(2-) <-> CoA + (S)-2-acetamido-6-oxopimelate(2-) in the intracellular. Acetyl-CoA:L-2,3,4,5-tetrahydrodipicolinate N2-acetyltransferase (EC 2.3.1.89), encoded by LMOSLCC7179_0992.
- (S)-2-acetamido-6-oxopimelate(2-) + L-glutamate <-> N-acetyl-LL-2,6-diaminopimelate(1-) + 2-oxoglutarate in the intracellular. R04467 (EC 2.6.1.-), encoded by LMOSLCC7179_0987.
- acetate + (2S,6S)-2,6-diaminopimelic acid dizwitterion <-> N-acetyl-LL-2,6-diaminopimelate(1-) + H2O in the intracellular. N6-Acetyl-LL-2,6-diaminoheptanedioate amidohydrolase (EC 3.5.1.47), encoded by LMOSLCC7179_0993.
- pyruvate + L-aspartate 4-semialdehyde <-> H(+) + H2O + (4S)-4-hydroxy-2,3,4,5-tetrahydro-(2S)-dipicolinate in the intracellular. L-aspartate-4-semialdehyde hydro-lyase [adding pyruvate and cyclizing; (2S,4S)-4-hydroxy-2,3,4,5-tetrahydrodipicolinate-forming] (EC 4.3.3.-, 4.3.3.7), encoded by LMOSLCC7179_1407.
- H(+) + UDP-N-acetylmuramoyl-L-alanyl-D-glutamyl-6-carboxy-L-lysyl-D-alanyl-D-alanine + ADP + phosphate <-> UDP-N-acetylmuramoyl-L-alanyl-D-gamma-glutamyl-meso-2,6-diaminoheptanedioate(4-) + ATP + D-alanyl-D-alanine in the intracellular. UDP-N-acetylmuramoyl-L-alanyl-D-glutamyl-meso-2,6-diaminoheptanedioate:D-alanyl-D-alanine ligase(ADP-forming) (EC 6.3.2.10, 6.3.2.15), encoded by LMOSLCC7179_0833.
- H(+) + UDP-N-acetylmuramoyl-L-alanyl-D-gamma-glutamyl-meso-2,6-diaminoheptanedioate(4-) + ADP + phosphate <-> ATP + meso-2,6-diaminopimelic acid dizwitterion + UDP-N-acetylmuramoyl-L-alanyl-D-glutamate(4-) in the intracellular. UDP-N-acetylmuramoyl-L-alanyl-D-glutamate:(L)-meso-2,6-diaminoheptanedioate gamma-ligase (ADP-forming) (EC 6.3.2.13), encoded by LMOSLCC7179_2010.
- (2S,6S)-2,6-diaminopimelic acid dizwitterion <-> meso-2,6-diaminopimelic acid dizwitterion in the intracellular. LL-2,6-Diaminoheptanedioate 2-epimerase (EC 5.1.1.7), encoded by LMOSLCC7179_1990.
- H(+) + meso-2,6-diaminopimelic acid dizwitterion <-> CO(2) + L-lysinium(1+) in the intracellular. meso-2,6-diaminoheptanedioate carboxy-lyase (L-lysine-forming) (EC 4.1.1.20), encoded by LMOSLCC7179_1924.
- succinate(2-) + (2S,6S)-2,6-diaminopimelic acid dizwitterion <-> N-(3-carboxylatopropionyl)-LL-2,6-diaminopimelate(2-) + H2O in the intracellular. N-Succinyl-LL-2,6-diaminoheptanedioate amidohydrolase (EC 3.5.1.18), encoded by LMOSLCC7179_0257 or LMOSLCC7179_1594.
- H2O + but-1-ene-1,2,4-tricarboxylate <-> (2R)-homocitrate in the intracellular. 2-Hydroxybutane-1,2,4-tricarboxylate hydro-lyase (EC 4.2.1.114, 4.2.1.36, 4.2.1.79), encoded by LMOSLCC7179_1615.

Subsystem: Lysine biosynthesis